Pathway: Microbial metabolism in diverse environments - Sphingomonas sanxanigenens (part 2 of 3)
KEGG pathway ssan01120
Organism: Sphingomonas sanxanigenens (Prokaryotes > Bacteria > Alphaproteobacteria > Sphingomonas)
Genes are placed on KEGG's reference pathway by orthology. The organism may not use every step.

[Further reactions]
  5,10-Methylenetetrahydrofolate <=> 5-Methyltetrahydrofolate. 5-Methyltetrahydrofolate + NAD+ <=> 5,10-Methylenetetrahydrofolate + NADH + H+ (R07168, EC 1.5.1.54). Catalysed by methylenetetrahydrofolate reductase (NADH): metF (NX02_28275).
  Maleamate <=> Maleic acid. Maleic acid + Ammonia <=> Maleamate + H2O (R03540, EC 3.5.1.107). Catalysed by maleamate amidohydrolase: NX02_13740.
  Maleic acid <=> Fumarate (R01087, EC 5.2.1.1). Catalysed by maleate isomerase: NX02_13760.
  (2R)-3-Sulfolactate <=> 3-Sulfopyruvate. (2R)-3-Sulfolactate + NAD+ <=> 3-Sulfopyruvate + NADH + H+ (R07136, EC 1.1.1.37). Catalysed by malate dehydrogenase: NX02_16545.
  D-Galactonate <=> 2-Dehydro-3-deoxy-D-galactonate. D-Galactonate <=> 2-Dehydro-3-deoxy-D-galactonate + H2O (R03033, EC 4.2.1.6). Catalysed by galactonate dehydratase: NX02_04655.
  L-Aspartate <=> 4-Phospho-L-aspartate. ATP + L-Aspartate <=> ADP + 4-Phospho-L-aspartate (R00480, EC 2.7.2.4). Catalysed by aspartate kinase: NX02_21165.
  4-Phospho-L-aspartate <=> L-Aspartate 4-semialdehyde. L-Aspartate 4-semialdehyde + Orthophosphate + NADP+ <=> 4-Phospho-L-aspartate + NADPH + H+ (R02291, EC 1.2.1.11). Catalysed by aspartate-semialdehyde dehydrogenase: NX02_12995.
  2-Hydroxy-5-carboxymethylmuconate semialdehyde <=> 5-Carboxymethyl-2-hydroxymuconate. 2-Hydroxy-5-carboxymethylmuconate semialdehyde + NAD+ + H2O <=> 5-Carboxymethyl-2-hydroxymuconate + NADH + H+ (R04418, EC 1.1.1.312, 1.2.1.60). Catalysed by 5-carboxymethyl-2-hydroxymuconic-semialdehyde dehydrogenase: NX02_13755; 2-hydroxy-4-carboxymuconate semialdehyde hemiacetal dehydrogenase: NX02_17495.
  2-Hydroxycyclohexane-1-carbonyl-CoA <=> 2-Oxocyclohexane-1-carbonyl-CoA. 2-Hydroxycyclohexane-1-carbonyl-CoA + NAD+ <=> 2-Oxocyclohexane-1-carbonyl-CoA + NADH + H+ (R05582, EC 1.1.1.-). Catalysed by 2-hydroxycyclohexanecarboxyl-CoA dehydrogenase: NX02_14900.
  3-Oxopropanoate <=> Acetyl-CoA. 3-Oxopropanoate + CoA + NAD+ <=> Acetyl-CoA + CO2 + NADH + H+ (R00705, EC 1.2.1.18, 1.2.1.27). Catalysed by malonate-semialdehyde dehydrogenase (acetylating) / methylmalonate-semialdehyde dehydrogenase: NX02_06260.
  3-Oxopropanoate <=> Acetyl-CoA. 3-Oxopropanoate + CoA + NADP+ <=> Acetyl-CoA + CO2 + NADPH + H+ (R00706, EC 1.2.1.18). Catalysed by malonate-semialdehyde dehydrogenase (acetylating) / methylmalonate-semialdehyde dehydrogenase: NX02_06260.
  D-Fructose 6-phosphate <=> D-Fructose 1,6-bisphosphate. ATP + D-Fructose 6-phosphate <=> ADP + D-Fructose 1,6-bisphosphate (R00756, EC 2.7.1.11). Catalysed by 6-phosphofructokinase 2: NX02_01925, NX02_09460.
  Oxaloacetate <=> Phosphoenolpyruvate. ATP + Oxaloacetate <=> ADP + Phosphoenolpyruvate + CO2 (R00341, EC 4.1.1.49). Catalysed by phosphoenolpyruvate carboxykinase (ATP): NX02_12430.
  Phthalate <=> cis-4,5-Dihydroxycyclohexa-1(6),2-diene-1,2-dicarboxylate. Phthalate + Oxygen + NADH + H+ <=> cis-4,5-Dihydroxycyclohexa-1(6),2-diene-1,2-dicarboxylate + NAD+ (R03630, EC 1.14.12.7). Catalysed by phthalate 4,5-dioxygenase: NX02_22625.
  (Z)-But-2-ene-1,2,3-tricarboxylate <=> (2S,3R)-3-Hydroxybutane-1,2,3-tricarboxylate. (2S,3R)-3-Hydroxybutane-1,2,3-tricarboxylate <=> (Z)-But-2-ene-1,2,3-tricarboxylate + H2O (R04425, EC 4.2.1.99). Catalysed by aconitate hydratase 2 / 2-methylisocitrate dehydratase: NX02_03470; aconitate hydratase A / 2-methylisocitrate dehydratase: NX02_20195.
  Acetaldehyde <=> Acetate. Acetaldehyde + NAD+ + H2O <=> Acetate + NADH + H+ (R00710, EC 1.2.1.3). Catalysed by aldehyde dehydrogenase (NAD+): NX02_02480, NX02_22645.
  Acetate <=> Acetyl-CoA. ATP + Acetate + CoA <=> ADP + Acetyl-CoA + Orthophosphate (R00229, EC 6.2.1.13). Catalysed by acetate---CoA ligase (ADP-forming): NX02_02985.
  Acetaldehyde <=> Acetate. Acetaldehyde + NADP+ + H2O <=> Acetate + NADPH + H+ (R00711, EC 1.2.1.-). Catalysed by aldehyde dehydrogenase: NX02_11300, NX02_p0860.
  Glycolate <=> Glyoxylate. Glycolate + NAD+ <=> Glyoxylate + NADH + H+ (R00717, EC 1.1.1.26). Catalysed by glyoxylate reductase: NX02_13380.
  Succinate <=> Succinyl-CoA. Succinyl-CoA + Acetate <=> Acetyl-CoA + Succinate (R10343, EC 2.8.3.18). Catalysed by succinyl-CoA:acetate CoA-transferase: NX02_01830, NX02_09430, NX02_11570.
  Fumarate + Acetoacetate <=> 4-Fumarylacetoacetate. Acetoacetate + Fumarate <=> 4-Fumarylacetoacetate + H2O (R01364, EC 3.7.1.2). Catalysed by fumarylacetoacetate (FAA) hydrolase: NX02_17265, NX02_25190.
  (S)-Malate <=> Glyoxylate. (S)-Malate + CoA <=> Acetyl-CoA + H2O + Glyoxylate (R00472, EC 2.3.3.9). Catalysed by malate synthase: NX02_15340.
  Pyruvate <=> Phosphoenolpyruvate. ATP + Pyruvate <=> ADP + Phosphoenolpyruvate (R00200, EC 2.7.1.40). Catalysed by pyruvate kinase: NX02_29095.
  Pyruvate <=> Acetyl-CoA. Pyruvate + CoA + NAD+ <=> Acetyl-CoA + CO2 + NADH + H+ (R00209, EC 1.2.1.104). Catalysed by pyruvate dehydrogenase E1 component subunit alpha: NX02_15380; pyruvate dehydrogenase E1 component subunit beta: NX02_15375; dihydrolipoyl dehydrogenase: NX02_16520, NX02_20520; pyruvate dehydrogenase E2 component (dihydrolipoyllysine-residue acetyltransferase): NX02_20525.
  Succinate semialdehyde <=> Succinate. Succinate semialdehyde + NAD+ + H2O <=> Succinate + NADH + H+ (R00713, EC 1.2.1.16). Catalysed by succinate-semialdehyde dehydrogenase / glutarate-semialdehyde dehydrogenase: NX02_09380, NX02_p1195, NX02_p1310.
  Succinate semialdehyde <=> Succinate. Succinate semialdehyde + NADP+ + H2O <=> Succinate + NADPH + H+ (R00714, EC 1.2.1.16, 1.2.1.79). Catalysed by succinate-semialdehyde dehydrogenase / glutarate-semialdehyde dehydrogenase: NX02_09380, NX02_p1195, NX02_p1310.
  (S)-3-Hydroxybutanoyl-CoA <=> Acetoacetyl-CoA. (S)-3-Hydroxybutanoyl-CoA + NADP+ <=> Acetoacetyl-CoA + NADPH + H+ (R01976, EC 1.1.1.157). Catalysed by 3-hydroxybutyryl-CoA dehydrogenase: NX02_02550, NX02_07840, NX02_09670.
  Oxaloacetate <=> Phosphoenolpyruvate. GTP + Oxaloacetate <=> GDP + Phosphoenolpyruvate + CO2 (R00431, EC 4.1.1.32). Catalysed by phosphoenolpyruvate carboxykinase (GTP): NX02_07665.
  Oxaloacetate <=> Phosphoenolpyruvate. ITP + Oxaloacetate <=> IDP + Phosphoenolpyruvate + CO2 (R00726, EC 4.1.1.32). Catalysed by phosphoenolpyruvate carboxykinase (GTP): NX02_07665.
  Adipyl-CoA <=> 5-Carboxy-2-pentenoyl-CoA. Adipyl-CoA + FAD <=> 5-Carboxy-2-pentenoyl-CoA + FADH2 (R06943, EC 1.3.99.-). Catalysed by acyl-CoA dehydrogenase: NX02_22655.
  L-Glutamate <=> L-Glutamine. 2 L-Glutamate + NADP+ <=> L-Glutamine + 2-Oxoglutarate + NADPH + H+ (R00114, EC 1.4.1.13). Catalysed by glutamate synthase (NADPH) large chain: NX02_23090; glutamate synthase (NADPH) small chain: NX02_23080.
  L-Glutamate <=> 2-Oxoglutarate. L-Glutamate + NAD+ + H2O <=> 2-Oxoglutarate + Ammonia + NADH + H+ (R00243, EC 1.4.1.2). Catalysed by glutamate dehydrogenase: NX02_23690.
  2-Oxoglutarate <=> Succinyl-CoA. 2-Oxoglutarate + CoA + NAD+ <=> Succinyl-CoA + CO2 + NADH + H+ (R08549, EC 1.2.1.105). Catalysed by 2-oxoglutarate dehydrogenase E1 component: sucA (NX02_16530); dihydrolipoyl dehydrogenase: NX02_16520, NX02_20520; 2-oxoglutarate dehydrogenase E2 component (dihydrolipoamide succinyltransferase): NX02_16525.
  L-Glutamate <=> L-Glutamyl-tRNA(Glu). tRNA(Glu) + L-Glutamate + ATP <=> L-Glutamyl-tRNA(Glu) + Diphosphate + AMP (R05578, EC 6.1.1.17). Catalysed by glutamyl-tRNA synthetase: NX02_24245, NX02_28005.
  5-Aminolevulinate <=> Porphobilinogen. 2 5-Aminolevulinate <=> Porphobilinogen + 2 H2O (R00036, EC 4.2.1.24). Catalysed by porphobilinogen synthase: NX02_12480.
  Porphobilinogen <=> Hydroxymethylbilane. 4 Porphobilinogen + H2O <=> Hydroxymethylbilane + 4 Ammonia (R00084, EC 2.5.1.61). Catalysed by hydroxymethylbilane synthase: NX02_25900.
  Hydroxymethylbilane <=> Uroporphyrinogen III. Hydroxymethylbilane <=> Uroporphyrinogen III + H2O (R03165, EC 4.2.1.75). Catalysed by uroporphyrinogen-III synthase: NX02_25905.
  Uroporphyrinogen III <=> Precorrin 2. 2 S-Adenosyl-L-methionine + Uroporphyrinogen III <=> 2 S-Adenosyl-L-homocysteine + Precorrin 2 (R03194, EC 2.1.1.107). Catalysed by uroporphyrin-III C-methyltransferase / precorrin-2 dehydrogenase / sirohydrochlorin ferrochelatase: NX02_22930; uroporphyrin-III C-methyltransferase: NX02_13410, NX02_24635.
  Precorrin 2 <=> Sirohydrochlorin. Precorrin 2 + NAD+ <=> Sirohydrochlorin + NADH + H+ (R03947, EC 1.3.1.76). Catalysed by uroporphyrin-III C-methyltransferase / precorrin-2 dehydrogenase / sirohydrochlorin ferrochelatase: NX02_22930.
  Isocitrate <=> Glyoxylate. Isocitrate <=> Succinate + Glyoxylate (R00479, EC 4.1.3.1). Catalysed by isocitrate/methylisocitrate lyase: NX02_24125.
  3-Phospho-D-glycerate <=> 3-Phosphonooxypyruvate. 3-Phospho-D-glycerate + NAD+ <=> 3-Phosphonooxypyruvate + NADH + H+ (R01513, EC 1.1.1.95). Catalysed by D-3-phosphoglycerate dehydrogenase / 2-oxoglutarate reductase: NX02_18770, NX02_27520.
  D-Fructose 6-phosphate <=> D-Erythrose 4-phosphate. D-Fructose 6-phosphate + Orthophosphate <=> Acetyl phosphate + D-Erythrose 4-phosphate + H2O (R00761, EC 4.1.2.22). Catalysed by xylulose-5-phosphate/fructose-6-phosphate phosphoketolase: NX02_p1155.
  D-Ribose 5-phosphate <=> 5-Phospho-alpha-D-ribose 1-diphosphate. ATP + D-Ribose 5-phosphate <=> AMP + 5-Phospho-alpha-D-ribose 1-diphosphate (R01049, EC 2.7.6.1). Catalysed by ribose-phosphate pyrophosphokinase: NX02_28010, NX02_p0700.
  L-Serine <=> O-Acetyl-L-serine. L-Serine + Acetyl-CoA <=> O-Acetyl-L-serine + CoA (R00586, EC 2.3.1.30). Catalysed by serine O-acetyltransferase: NX02_00560, NX02_10495, NX02_16740.
  Hydrogen sulfide + O-Acetyl-L-serine <=> Acetate + L-Cysteine. O-Acetyl-L-serine + Hydrogen sulfide <=> L-Cysteine + Acetate (R00897, EC 2.5.1.47). Catalysed by cysteine synthase: NX02_00680, NX02_10665.
  L-Serine <=> 5,10-Methylenetetrahydromethanopterin. L-Serine + 5,6,7,8-Tetrahydromethanopterin <=> 5,10-Methylenetetrahydromethanopterin + Glycine + H2O (R09099, EC 2.1.2.1). Catalysed by glycine hydroxymethyltransferase: NX02_29650.
  2-Phospho-D-glycerate <=> 3-Phospho-D-glycerate (R01518, EC 5.4.2.11). Catalysed by 2,3-bisphosphoglycerate-dependent phosphoglycerate mutase: gpmA (NX02_28340).
  alpha-D-Glucose 6-phosphate <=> beta-D-Fructose 6-phosphate (R02740, EC 5.3.1.9). Catalysed by glucose-6-phosphate isomerase: NX02_13330; transaldolase / glucose-6-phosphate isomerase: NX02_p0185, NX02_p1100.
  Homogentisate <=> 4-Maleylacetoacetate. Homogentisate + Oxygen <=> 4-Maleylacetoacetate (R02519, EC 1.13.11.5). Catalysed by homogentisate 1,2-dioxygenase: NX02_25195.
  4-Maleylacetoacetate <=> 4-Fumarylacetoacetate (R03181, EC 5.2.1.2). Catalysed by maleylacetoacetate isomerase: NX02_06230.
  2,5-Dihydroxybenzoate <=> Maleylpyruvate. 2,5-Dihydroxybenzoate + Oxygen <=> Maleylpyruvate (R02656, EC 1.13.11.4). Catalysed by gentisate 1,2-dioxygenase: NX02_06220, NX02_11395.
  3-Fumarylpyruvate <=> Fumarate + Pyruvate. 3-Fumarylpyruvate + H2O <=> Fumarate + Pyruvate (R01085, EC 3.7.1.20). Catalysed by fumarylpyruvate hydrolase: NX02_06225.
  4-Hydroxybenzoate <=> Phenol. 4-Hydroxybenzoate <=> Phenol + CO2 (R01238, EC 4.1.1.61). Catalysed by flavin prenyltransferase: NX02_15050.
  3,4-Dihydroxybenzoate <=> 4-Carboxy-2-hydroxymuconate semialdehyde. 3,4-Dihydroxybenzoate + Oxygen <=> 4-Carboxy-2-hydroxymuconate semialdehyde (R01632, EC 1.13.11.8). Catalysed by protocatechuate 4,5-dioxygenase, alpha chain: NX02_17505; protocatechuate 4,5-dioxygenase, beta chain: NX02_17500.
  4-Hydroxybenzoate <=> 3,4-Dihydroxybenzoate. 4-Hydroxybenzoate + Oxygen + NADPH + H+ <=> 3,4-Dihydroxybenzoate + NADP+ + H2O (R01298, EC 1.14.13.2). Catalysed by p-hydroxybenzoate 3-monooxygenase: NX02_17490.
  4-Hydroxybenzoate <=> 4-Hydroxybenzoyl-CoA. 4-Hydroxybenzoyl-CoA + H2O <=> 4-Hydroxybenzoate + CoA (R01301, EC 3.1.2.23). Catalysed by 4-hydroxybenzoyl-CoA thioesterase: NX02_11380.
  Methylamine <=> Formaldehyde. Methylamine + H2O + 2 Amicyanin <=> Formaldehyde + Ammonia + 2 Reduced amicyanin + 2 H+ (R00606, EC 1.4.9.1). Catalysed by quinohemoprotein amine dehydrogenase: NX02_15530; methylamine dehydrogenase light chain: NX02_15540; methylamine dehydrogenase heavy chain: NX02_15555.
  S-(Hydroxymethyl)glutathione <=> S-Formylglutathione. S-(Hydroxymethyl)glutathione + NAD+ <=> S-Formylglutathione + NADH + H+ (R06983, EC 1.1.1.284). Catalysed by S-(hydroxymethyl)glutathione dehydrogenase / alcohol dehydrogenase: NX02_01665, NX02_17855.
  S-Formylglutathione <=> Formate. S-Formylglutathione + H2O <=> Formate + Glutathione (R00527, EC 3.1.2.12). Catalysed by S-formylglutathione hydrolase: NX02_01670.
  Methylamine <=> N-Methyl-L-glutamate. Methylamine + L-Glutamate <=> Ammonia + N-Methyl-L-glutamate (R01586, EC 2.1.1.21). Catalysed by methylamine---glutamate N-methyltransferase subunit A: NX02_15595; methylamine---glutamate N-methyltransferase subunit B: NX02_15590; methylamine---glutamate N-methyltransferase subunit C: NX02_15585.
  N-Methyl-L-glutamate <=> Formaldehyde. N-Methyl-L-glutamate + Acceptor + H2O <=> L-Glutamate + Formaldehyde + Reduced acceptor (R00609, EC 1.5.99.5). Catalysed by methylglutamate dehydrogenase subunit A: NX02_15625; methylglutamate dehydrogenase subunit B: NX02_15630; methylglutamate dehydrogenase subunit C: NX02_15635; methylglutamate dehydrogenase subunit D: NX02_15640.
  Coenzyme F420 <=> Reduced coenzyme F420. Coenzyme F420 + Hydrogen <=> Reduced coenzyme F420 (R03025, EC 1.12.98.1). Catalysed by coenzyme F420 hydrogenase subunit beta: NX02_24175.
  Coenzyme F420 <=> Coenzyme F420-3. ATP + Coenzyme F420 + L-Glutamate <=> ADP + Coenzyme F420-3 + Orthophosphate (R09401, EC 6.3.2.32). Catalysed by gamma-F420-2:alpha-L-glutamate ligase: NX02_01805, NX02_02790.
  D-Gluconic acid <=> 6-Phospho-D-gluconate. ATP + D-Gluconic acid <=> ADP + 6-Phospho-D-gluconate (R01737, EC 2.7.1.12). Catalysed by gluconokinase: NX02_23895.
  2-Dehydro-3-deoxy-D-gluconate <=> (4S)-4,6-Dihydroxy-2,5-dioxohexanoate. 2-Dehydro-3-deoxy-D-gluconate + NAD+ <=> (4S)-4,6-Dihydroxy-2,5-dioxohexanoate + NADH + H+ (R01542, EC 1.1.1.127). Catalysed by 2-dehydro-3-deoxy-D-gluconate 5-dehydrogenase: NX02_10250, NX02_22825.
  L-Aspartate 4-semialdehyde <=> (2S,4S)-4-Hydroxy-2,3,4,5-tetrahydrodipicolinate. L-Aspartate 4-semialdehyde + Pyruvate <=> (2S,4S)-4-Hydroxy-2,3,4,5-tetrahydrodipicolinate + H2O (R10147, EC 4.3.3.7). Catalysed by 4-hydroxy-tetrahydrodipicolinate synthase: NX02_06840, NX02_16025, NX02_18230.
  2-Hydroxy-5-carboxymethylmuconate semialdehyde <=> 5-Carboxymethyl-2-hydroxymuconate. 2-Hydroxy-5-carboxymethylmuconate semialdehyde + NADP+ + H2O <=> 5-Carboxymethyl-2-hydroxymuconate + NADPH + H+ (R04419, EC 1.1.1.312). Catalysed by 2-hydroxy-4-carboxymuconate semialdehyde hemiacetal dehydrogenase: NX02_17495.
  Pimeloyl-CoA <=> 6-Carboxyhex-2-enoyl-CoA. Pimeloyl-CoA + NAD+ <=> 6-Carboxyhex-2-enoyl-CoA + NADH + H+ (R05311, EC 1.3.1.62). Catalysed by pimeloyl-CoA dehydrogenase large subunit: NX02_17840; pimeloyl-CoA dehydrogenase small subunit: NX02_17835.
  3-Hydroxypimeloyl-CoA <=> 3-Oxopimeloyl-CoA. 3-Hydroxypimeloyl-CoA + NAD+ <=> 3-Oxopimeloyl-CoA + NADH + H+ (R05305, EC 1.1.1.35). Catalysed by 3-hydroxyacyl-CoA dehydrogenase: NX02_02400, NX02_06395, NX02_11935, NX02_17110, NX02_19125, NX02_20700.
  3-Oxopimeloyl-CoA <=> Glutaryl-CoA. 3-Oxopimeloyl-CoA + CoA <=> Glutaryl-CoA + Acetyl-CoA (R05586, EC 2.3.1.16). Catalysed by acetyl-CoA acyltransferase: NX02_06335, NX02_14780, NX02_14815, NX02_02395, NX02_11930, NX02_20695.
  Xanthine <=> Urate. Xanthine + NAD+ + H2O <=> Urate + NADH + H+ (R02103, EC 1.17.1.4). Catalysed by xanthine dehydrogenase YagR molybdenum-binding subunit: NX02_17150, NX02_23855, NX02_23925, NX02_27770; xanthine dehydrogenase YagS FAD-binding subunit: NX02_17145, NX02_23860, NX02_23920, NX02_27775; xanthine dehydrogenase small subunit: NX02_01450; xanthine dehydrogenase large subunit: NX02_01445; xanthine dehydrogenase YagT iron-sulfur-binding subunit: NX02_17140, NX02_23865, NX02_23915, NX02_27780.
  5-Hydroxyisourate <=> 5-Hydroxy-2-oxo-4-ureido-2,5-dihydro-1H-imidazole-5-carboxylate. 5-Hydroxyisourate + H2O <=> 5-Hydroxy-2-oxo-4-ureido-2,5-dihydro-1H-imidazole-5-carboxylate (R06601, EC 3.5.2.17). Catalysed by 5-hydroxyisourate hydrolase: NX02_01455.
  (S)-Allantoin <=> Allantoate. (S)-Allantoin + H2O <=> Allantoate (R02425, EC 3.5.2.5). Catalysed by allantoinase: NX02_15055; allantoinase: NX02_01475.
  Urea <=> HCO3- + Ammonia. Urea + 2 H2O <=> HCO3- + 2 Ammonia (R13420, EC 3.5.1.5). Catalysed by urease subunit alpha: ureC (NX02_06970); urease subunit beta: NX02_06975; urease subunit gamma: ureA (NX02_06980).
  Ammonia <=> L-Glutamine. ATP + L-Glutamate + Ammonia <=> ADP + Orthophosphate + L-Glutamine (R00253, EC 6.3.1.2). Catalysed by glutamine synthetase: glnA (NX02_18100).
  Allantoate <=> (S)-Ureidoglycine. Allantoate + H2O <=> (S)-Ureidoglycine + Ammonia + CO2 (R02423, EC 3.5.3.9). Catalysed by allantoate deiminase: NX02_01485.
  Urate <=> 5-Hydroxyisourate. Urate + NADH + H+ + Oxygen <=> 5-Hydroxyisourate + NAD+ + H2O (R09514, EC 1.14.13.113). Catalysed by FAD-dependent urate hydroxylase: NX02_01460.
  3'-Phosphoadenylyl sulfate <=> Adenylyl sulfate. 3'-Phosphoadenylyl sulfate + H2O <=> Adenylyl sulfate + Orthophosphate (R00508, EC 3.1.3.7). Catalysed by 3'(2'), 5'-bisphosphate nucleotidase: NX02_12630.
  O-Succinyl-L-homoserine + Hydrogen sulfide <=> L-Homocysteine + Succinate (R01288, EC 2.5.1.-). Catalysed by O-succinylhomoserine sulfhydrylase: NX02_08900.
  Anthraniloyl-CoA <=> 2-Amino-5-oxocyclohex-1-enecarbonyl-CoA. Anthraniloyl-CoA + Oxygen + 2 NADH + 2 H+ <=> 2-Amino-5-oxocyclohex-1-enecarbonyl-CoA + H2O + 2 NAD+ (R03998, EC 1.14.13.40). Catalysed by anthraniloyl-CoA monooxygenase: NX02_11385.
  Anthraniloyl-CoA <=> 2-Amino-5-oxocyclohex-1-enecarbonyl-CoA. Anthraniloyl-CoA + Oxygen + 2 NADPH + 2 H+ <=> 2-Amino-5-oxocyclohex-1-enecarbonyl-CoA + H2O + 2 NADP+ (R03999, EC 1.14.13.40). Catalysed by anthraniloyl-CoA monooxygenase: NX02_11385.
  Thiosulfate <=> Sulfite. Thiosulfate + Cyanide ion <=> Sulfite + Thiocyanate (R01931, EC 2.8.1.1). Catalysed by thiosulfate/3-mercaptopyruvate sulfurtransferase: NX02_14025.
  Parapyruvate <=> Pyruvate. Parapyruvate <=> 2 Pyruvate (R00008, EC 4.1.3.17). Catalysed by 4-hydroxy-4-methyl-2-oxoglutarate aldolase: NX02_17525.
  D-Glucose 1-phosphate <=> UDP-glucose. UTP + D-Glucose 1-phosphate <=> Diphosphate + UDP-glucose (R00289, EC 2.7.7.9). Catalysed by UTP--glucose-1-phosphate uridylyltransferase: NX02_05810.
  UDP-glucose <=> UDP-glucuronate. UDP-glucose + H2O + 2 NAD+ <=> UDP-glucuronate + 2 NADH + 2 H+ (R00286, EC 1.1.1.22). Catalysed by UDPglucose 6-dehydrogenase: NX02_04625.
  4-Carboxy-4-hydroxy-2-oxoadipate <=> Pyruvate + Oxaloacetate. 4-Carboxy-4-hydroxy-2-oxoadipate <=> Oxaloacetate + Pyruvate (R00350, EC 4.1.3.17). Catalysed by 4-hydroxy-4-methyl-2-oxoglutarate aldolase: NX02_17525.
  O-Phospho-L-serine <=> L-Serine. O-Phospho-L-serine + H2O <=> L-Serine + Orthophosphate (R00582, EC 3.1.3.3). Catalysed by phosphoserine phosphatase: NX02_05585.
  (R)-Lactate <=> Pyruvate. (R)-Lactate + NAD+ <=> Pyruvate + NADH + H+ (R00704, EC 1.1.1.28). Catalysed by D-lactate dehydrogenase (quinone): NX02_17295; D-lactate dehydrogenase: NX02_09010.
  Ethanol <=> Acetaldehyde. Ethanol + NAD+ <=> Acetaldehyde + NADH + H+ (R00754, EC 1.1.1.1). Catalysed by S-(hydroxymethyl)glutathione dehydrogenase / alcohol dehydrogenase: NX02_01665, NX02_17855; alcohol dehydrogenase, propanol-preferring: NX02_01850, NX02_02220, NX02_05995, NX02_09375, NX02_09395, NX02_p0855, NX02_p1200, NX02_p1305.
  D-Fructose 1-phosphate <=> Glycerone phosphate. D-Fructose 1-phosphate <=> Glycerone phosphate + D-Glyceraldehyde (R02568, EC 4.1.2.13). Catalysed by fructose-bisphosphate aldolase, class I: NX02_23850.
  alpha-D-Glucose <=> beta-D-Glucose (R01602, EC 5.1.3.3). Catalysed by aldose 1-epimerase: NX02_12690.
  beta-D-Glucose <=> D-Glucono-1,5-lactone. beta-D-Glucose + NAD+ <=> D-Glucono-1,5-lactone + NADH + H+ (R01520, EC 1.1.1.47). Catalysed by glucose 1-dehydrogenase: NX02_01155.
  beta-D-Glucose <=> D-Glucono-1,5-lactone. beta-D-Glucose + NADP+ <=> D-Glucono-1,5-lactone + NADPH + H+ (R01521, EC 1.1.1.47). Catalysed by glucose 1-dehydrogenase: NX02_01155.
  beta-D-Glucose <=> beta-D-Glucose 6-phosphate. ATP + beta-D-Glucose <=> ADP + beta-D-Glucose 6-phosphate (R01600, EC 2.7.1.2). Catalysed by glucokinase: NX02_03280.
  alpha-D-Glucose <=> alpha-D-Glucose 6-phosphate. ATP + alpha-D-Glucose <=> ADP + alpha-D-Glucose 6-phosphate (R01786, EC 2.7.1.2). Catalysed by glucokinase: NX02_03280.
  D-Glucose 1-phosphate <=> alpha-D-Glucose 6-phosphate (R00959, EC 5.4.2.2). Catalysed by phosphoglucomutase: NX02_14005.
  Butanal <=> Butanoyl-CoA. Butanal + CoA + NAD+ <=> Butanoyl-CoA + NADH + H+ (R01172, EC 1.2.1.10). Catalysed by acetaldehyde dehydrogenase: NX02_12705, NX02_19000.
  Benzoyl phosphate <=> Benzoate. Benzoyl phosphate + H2O <=> Benzoate + Orthophosphate (R01421, EC 3.6.1.7). Catalysed by acylphosphatase: NX02_27150.
  Cholesterol <=> Cholest-4-en-3-one. Cholesterol + Oxygen <=> Cholest-4-en-3-one + Hydrogen peroxide (R01459, EC 1.1.3.6). Catalysed by cholesterol oxidase: NX02_01130.
  (25S)-3-Oxocholest-4-en-26-oyl-CoA <=> 3-Oxocholest-4,24-dien-26-oyl-CoA. (25S)-3-Oxocholest-4-en-26-oyl-CoA + Acceptor <=> 3-Oxocholest-4,24-dien-26-oyl-CoA + Reduced acceptor (R13463, EC 1.3.99.-). Catalysed by 3-oxocholest-4-en-26-oyl-CoA dehydrogenase alpha subunit: NX02_17055; 3-oxocholest-4-en-26-oyl-CoA dehydrogenase beta subunit: NX02_17045.
  D-Glucuronate <=> D-Fructuronate (R01482, EC 5.3.1.12). Catalysed by glucuronate isomerase: NX02_01245, NX02_17310.
  Pyridoxamine <=> Pyridoxal. Pyridoxamine + H2O + Oxygen <=> Pyridoxal + Ammonia + Hydrogen peroxide (R01710, EC 1.4.3.5). Catalysed by pyridoxamine 5'-phosphate oxidase: NX02_27120.
  Pyridoxine <=> Pyridoxal. Pyridoxine + Oxygen <=> Pyridoxal + Hydrogen peroxide (R01711, EC 1.4.3.5). Catalysed by pyridoxamine 5'-phosphate oxidase: NX02_27120.
  L-Homoserine <=> O-Phospho-L-homoserine. ATP + L-Homoserine <=> ADP + O-Phospho-L-homoserine (R01771, EC 2.7.1.39). Catalysed by homoserine kinase type II: NX02_04745.
  O-Phospho-L-homoserine <=> L-Threonine. O-Phospho-L-homoserine + H2O <=> L-Threonine + Orthophosphate (R01466, EC 4.2.3.1). Catalysed by threonine synthase: NX02_27420.
  L-Threonine <=> Glycine. L-Threonine <=> Glycine + Acetaldehyde (R00751, EC 4.1.2.48). Catalysed by threonine aldolase: NX02_11330, NX02_26005.
  L-Homoserine <=> L-Aspartate 4-semialdehyde. L-Homoserine + NAD+ <=> L-Aspartate 4-semialdehyde + NADH + H+ (R01773, EC 1.1.1.3). Catalysed by homoserine dehydrogenase: NX02_28290.
  L-Homoserine <=> L-Aspartate 4-semialdehyde. L-Homoserine + NADP+ <=> L-Aspartate 4-semialdehyde + NADPH + H+ (R01775, EC 1.1.1.3). Catalysed by homoserine dehydrogenase: NX02_28290.
  L-Homoserine <=> O-Succinyl-L-homoserine. Succinyl-CoA + L-Homoserine <=> CoA + O-Succinyl-L-homoserine (R01777, EC 2.3.1.46). Catalysed by homoserine O-acetyltransferase/O-succinyltransferase: NX02_07505.
  Androstenedione <=> Androsta-1,4-diene-3,17-dione. Androstenedione + Acceptor <=> Androsta-1,4-diene-3,17-dione + Reduced acceptor (R09884, EC 1.3.99.4). Catalysed by 3-oxosteroid 1-dehydrogenase: NX02_07685.
  Androsta-1,4-diene-3,17-dione <=> 9alpha-Hydroxyandrosta-1,4-diene-3,17-dione. Androsta-1,4-diene-3,17-dione + 2 Reduced ferredoxin + 2 H+ + Oxygen <=> 9alpha-Hydroxyandrosta-1,4-diene-3,17-dione + 2 Oxidized ferredoxin + H2O (R09860, EC 1.14.15.30). Catalysed by 3-ketosteroid 9alpha-monooxygenase subunit A: NX02_17130.
  3-Hydroxy-9,10-secoandrosta-1,3,5(10)-triene-9,17-dione <=> 3,4-Dihydroxy-9,10-secoandrosta-1,3,5(10)-triene-9,17-dione. 3-Hydroxy-9,10-secoandrosta-1,3,5(10)-triene-9,17-dione + Reduced FMN + Oxygen <=> 3,4-Dihydroxy-9,10-secoandrosta-1,3,5(10)-triene-9,17-dione + FMN + H2O (R09819, EC 1.14.14.12). Catalysed by 3-hydroxy-9,10-secoandrosta-1,3,5(10)-triene-9,17-dione monooxygenase: NX02_12720.
